Pathway: Pentose phosphate pathway - Streptomyces sp. WP-1
KEGG pathway strw00030
Organism: Streptomyces sp. WP-1 (Prokaryotes > Bacteria > Actinomycetota > Streptomyces)
Projected from a reference pathway through KEGG orthologs, so not all of it need apply to this organism.
Only part of this genome's gene assignments is listed here.
Class: Metabolism > Carbohydrate metabolism

The pentose phosphate pathway is a process of glucose turnover that produces NADPH as reducing equivalents and pentoses as essential parts of nucleotides. There are two different phases in the pathway. One is irreversible oxidative phase in which glucose-6P is converted to ribulose-5P by oxidative decarboxylation, and NADPH is generated. The other is reversible non-oxidative phase in which phosphorylated sugars are interconverted to generate xylulose-5P, ribulose-5P, and ribose-5P. Phosphoribosyl pyrophosphate (PRPP) formed from ribose-5P is an activated compound used in the biosynthesis of histidine and purine/pyrimidine nucleotides. This pathway map also shows the Entner-Doudoroff pathway where 6-P-gluconate is dehydrated and then cleaved into pyruvate and glyceraldehyde-3P.

Pentose phosphate pathway (Pentose phosphate cycle) (module M00004, complete in this genome)
Step 1: beta-D-Glucose 6-phosphate => D-Glucono-1,5-lactone 6-phosphate. beta-D-Glucose 6-phosphate + NADP+ <=> D-Glucono-1,5-lactone 6-phosphate + NADPH + H+ (R02736, EC 1.1.1.363, 1.1.1.49). Catalysed by glucose-6-phosphate 1-dehydrogenase: zwf (QHG49_06375), zwf (QHG49_26565). Alternatively: beta-D-Glucose 6-phosphate + NAD+ <=> D-Glucono-1,5-lactone 6-phosphate + NADH + H+ (R10907, EC 1.1.1.363). Catalysed by glucose-6-phosphate 1-dehydrogenase: zwf.
Step 2: D-Glucono-1,5-lactone 6-phosphate => 6-Phospho-D-gluconate. D-Glucono-1,5-lactone 6-phosphate + H2O <=> 6-Phospho-D-gluconate (R02035, EC 3.1.1.31). Catalysed by 6-phosphogluconolactonase: pgl (QHG49_26555).
Step 3: 6-Phospho-D-gluconate => D-Ribulose 5-phosphate. 6-Phospho-D-gluconate + NADP+ <=> D-Ribulose 5-phosphate + CO2 + NADPH + H+ (R01528, EC 1.1.1.44). Catalysed by 6-phosphogluconate dehydrogenase: gndA (QHG49_04515), gnd (QHG49_06390), gnd (QHG49_17615). Alternatively: 6-Phospho-D-gluconate + NAD+ <=> D-Ribulose 5-phosphate + CO2 + NADH + H+ (R10221, EC 1.1.1.343). Catalysed by 6-phosphogluconate dehydrogenase: gndA, gnd.
Step 4: D-Ribulose 5-phosphate <=> D-Xylulose 5-phosphate (R01529, EC 5.1.3.1). Catalysed by ribulose-phosphate 3-epimerase: rpe (QHG49_28865).
Step 5: From the product of step 3: D-Ribulose 5-phosphate <=> D-Ribose 5-phosphate. D-Ribose 5-phosphate <=> D-Ribulose 5-phosphate (R01056, EC 5.3.1.6). Catalysed by ribose 5-phosphate isomerase B: QHG49_23110.
Step 6: D-Ribose 5-phosphate + D-Xylulose 5-phosphate <=> Sedoheptulose 7-phosphate + D-Glyceraldehyde 3-phosphate. Sedoheptulose 7-phosphate + D-Glyceraldehyde 3-phosphate <=> D-Ribose 5-phosphate + D-Xylulose 5-phosphate (R01641, EC 2.2.1.1). Catalysed by transketolase: tkt (QHG49_06365).
Step 7: Sedoheptulose 7-phosphate + D-Glyceraldehyde 3-phosphate <=> D-Erythrose 4-phosphate + D-Fructose 6-phosphate (R08575, EC 2.2.1.2). Catalysed by transaldolase: tal (QHG49_06370), tal (QHG49_26570).
Step 8: D-Erythrose 4-phosphate + D-Xylulose 5-phosphate <=> D-Fructose 6-phosphate + D-Glyceraldehyde 3-phosphate. D-Fructose 6-phosphate + D-Glyceraldehyde 3-phosphate <=> D-Erythrose 4-phosphate + D-Xylulose 5-phosphate (R01067, EC 2.2.1.1). Catalysed by transketolase: tkt.
Step 9: D-Fructose 6-phosphate <=> alpha-D-Glucose 6-phosphate. alpha-D-Glucose 6-phosphate <=> D-Fructose 6-phosphate (R13199, EC 5.3.1.9). Catalysed by glucose-6-phosphate isomerase: pgi (QHG49_06385), pgi (QHG49_26545).
Step 10: alpha-D-Glucose 6-phosphate <=> beta-D-Glucose 6-phosphate (R02739, EC 5.3.1.9). Catalysed by glucose-6-phosphate isomerase: pgi.

Further reactions
* D-Fructose 6-phosphate => D-Fructose 1,6-bisphosphate. ATP + D-Fructose 6-phosphate <=> ADP + D-Fructose 1,6-bisphosphate (R00756, EC 2.7.1.11). Catalysed by ATP-dependent phosphofructokinase / diphosphate-dependent phosphofructokinase: QHG49_11545.
* 2-Dehydro-3-deoxy-6-phospho-D-gluconate <=> D-Glyceraldehyde 3-phosphate + Pyruvate (R05605, EC 4.1.2.14). Catalysed by 2-dehydro-3-deoxyphosphogluconate aldolase / (4S)-4-hydroxy-2-oxoglutarate aldolase: eda (QHG49_24605).
* D-Xylulose 5-phosphate => D-Glyceraldehyde 3-phosphate. D-Xylulose 5-phosphate + Orthophosphate <=> Acetyl phosphate + D-Glyceraldehyde 3-phosphate + H2O (R01621, EC 4.1.2.9). Catalysed by xylulose-5-phosphate/fructose-6-phosphate phosphoketolase: QHG49_02505.
* D-Fructose 6-phosphate <=> D-Fructose 1,6-bisphosphate. Diphosphate + D-Fructose 6-phosphate <=> Orthophosphate + D-Fructose 1,6-bisphosphate (R00764, EC 2.7.1.90). Catalysed by ATP-dependent phosphofructokinase / diphosphate-dependent phosphofructokinase: QHG49_11545.
* D-Fructose 1,6-bisphosphate => D-Fructose 6-phosphate. D-Fructose 1,6-bisphosphate + H2O <=> D-Fructose 6-phosphate + Orthophosphate (R00762, EC 3.1.3.11). Catalysed by fructose-1,6-bisphosphatase II: glpX (QHG49_13190).
* alpha-D-Glucose 6-phosphate <=> beta-D-Fructose 6-phosphate (R02740, EC 5.3.1.9). Catalysed by glucose-6-phosphate isomerase: pgi.
* D-Ribose <=> D-Ribose 5-phosphate. ATP + D-Ribose <=> ADP + D-Ribose 5-phosphate (R01051, EC 2.7.1.15). Catalysed by ribokinase: rbsK (QHG49_26025).
* alpha-D-Ribose 1-phosphate <=> D-Ribose 5-phosphate (R01057, EC 5.4.2.2). Catalysed by phosphoglucomutase: pgm (QHG49_02755).
* 2-Deoxy-D-ribose 5-phosphate <=> D-Glyceraldehyde 3-phosphate. 2-Deoxy-D-ribose 5-phosphate <=> D-Glyceraldehyde 3-phosphate + Acetaldehyde (R01066, EC 4.1.2.4). Catalysed by deoxyribose-phosphate aldolase: deoC (QHG49_13695).
* Deoxyribose <=> 2-Deoxy-D-ribose 5-phosphate. 2-Deoxy-D-ribose 5-phosphate + ADP <=> Deoxyribose + ATP (R02750, EC 2.7.1.15). Catalysed by ribokinase: rbsK.

Modules complete in this genome
* Pentose phosphate pathway (Pentose phosphate cycle) (M00004)
* Pentose phosphate pathway, oxidative phase, glucose-6P => ribulose-5P (M00006)
* Pentose phosphate pathway, non-oxidative phase, fructose-6P => ribose-5P (M00007)
